Reference model reut: Purine metabolism
Organism: Cupriavidus necator H16
77 reactions and 59 genes.

1. pyruvate kinase, EC 2.7.1.40
   Pyruvate + GTP ⇌ Phosphoenolpyruvate + GDP  (cytosol)
   Genes: (H16_B0961) or (H16_A0567) or (H16_A3602)

2. pyruvate kinase, EC 2.7.1.40
   dGTP + Pyruvate ⇌ Phosphoenolpyruvate + dGDP  (cytosol)
   Genes: (H16_B0961) or (H16_A0567) or (H16_A3602)

3. nucleoside-diphosphate kinase (ATP:dGDP), EC 2.7.4.6
   ATP + dGDP ⇌ dGTP + ADP  (cytosol)
   Genes: H16_A2368

4. Nucleoside triphosphate tripolyhydrolase, EC 3.1.5.1
   H2O + dGTP → Deoxyguanosine + Inorganic triphosphate  (cytosol)
   Genes: H16_A3433

5. purine-nucleoside phosphorylase (Deoxyguanosine), EC 2.4.2.4
   Deoxyguanosine + Phosphate ⇌ 2-Deoxy-D-ribose 1-phosphate + Guanine  (cytosol)
   Genes: H16_A2012

6. purine-nucleoside phosphorylase (Deoxyinosine), EC 2.4.2.4
   Phosphate + Deoxyinosine ⇌ 2-Deoxy-D-ribose 1-phosphate + Hypoxanthine  (cytosol)
   Genes: H16_A2012

7. purine-nucleoside phosphorylase (Deoxyadenosine), EC 2.4.2.4
   Deoxyadenosine + Phosphate ⇌ 2-Deoxy-D-ribose 1-phosphate + Adenine  (cytosol)
   Genes: H16_A2012

8. purine-nucleoside phosphorylase (Adenosine), EC 2.4.2.4
   Adenosine + Phosphate ⇌ Adenine + alpha-D-Ribose 1-phosphate  (cytosol)
   Genes: H16_A2012

9. adenine phosphoribosyltransferase, EC 2.4.2.7
   Adenine + 5-Phospho-alpha-D-ribose → AMP + Diphosphate + H+  (cytosol)
   Genes: H16_A0395

10. adenine phosphoribosyltransferase, EC 2.4.2.8
   Diphosphate + H+ + AMP ⇌ Adenine + 5-Phospho-alpha-D-ribose  (cytosol)
   Genes: H16_A3242

11. xanthine phosphoribosyltransferase, EC 2.4.2.8
   Xanthine + 5-Phospho-alpha-D-ribose → Diphosphate + H+ + Xanthosine 5'-phosphate  (cytosol)
   Genes: H16_A3242

12. GMP synthase, EC 6.3.5.2
   Xanthosine 5'-phosphate + L-Glutamine + ATP + H2O → AMP + GMP + Diphosphate + 3 H+ + L-Glutamate  (cytosol)
   Genes: H16_A2028

13. 5'-nucleotidase (GMP), EC 3.1.3.5
   GMP + H2O → Phosphate + Guanosine  (cytosol)
   Genes: H16_A2376

14. purine-nucleoside phosphorylase (Guanosine), EC 2.4.2.4
   Guanosine + Phosphate ⇌ Guanine + alpha-D-Ribose 1-phosphate  (cytosol)
   Genes: H16_A2012

15. guanine deaminase, EC 3.5.4.3
   H+ + H2O + Guanine → Ammonium + Xanthine  (cytosol)
   Genes: H16_A1013

16. purine-nucleoside phosphorylase (Xanthosine), EC 2.4.2.4
   Xanthosine + Phosphate ⇌ alpha-D-Ribose 1-phosphate + Xanthine  (cytosol)
   Genes: H16_A2012

17. purine-nucleoside phosphorylase (Inosine), EC 2.4.2.4
   Phosphate + Inosine ⇌ Hypoxanthine + alpha-D-Ribose 1-phosphate  (cytosol)
   Genes: H16_A2012

18. hypoxanthine dehydrogenase, EC 1.17.1.4
   Hypoxanthine + Nicotinamide adenine dinucleotide + H2O → Nicotinamide adenine dinucleotide -reduced + H+ + Xanthine  (cytosol)
   Genes: (H16_A1017) or (H16_B1897) or (H16_B1898) or (H16_A3371) or (H16_A1016)

19. xanthine dehydrogenase, EC 1.17.1.4
   Xanthine + H2O + Nicotinamide adenine dinucleotide → H+ + Nicotinamide adenine dinucleotide -reduced + Urate  (cytosol)
   Genes: (H16_A1017) or (H16_B1897) or (H16_B1898) or (H16_A3371) or (H16_A1016)

20. hypoxanthine phosphoribosyltransferase (Hypoxanthine), EC 2.4.2.8
   Hypoxanthine + 5-Phospho-alpha-D-ribose → Diphosphate + IMP + H+  (cytosol)
   Genes: H16_A3242

21. IMP cyclohydrolase, EC 3.5.4.10
   H2O + IMP ⇌ 5-Formamido-1-(5-phospho-Dribosyl)  (cytosol)
   Genes: H16_A0501

22. phosphoribosylamino imidazolecarboxamide formyltransferase, EC 2.1.2.3
   10-Formyltetrahydrofolate + 1-(5'-Phosphoribosyl)-5-amino-4-imidazolecarboxamide ⇌ 5-Formamido-1-(5-phospho-Dribosyl) + 5,6,7,8-Tetrahydrofolate  (cytosol)
   Genes: H16_A0501

23. phosphoribosylglycin amide formyltransferase, EC 2.1.2.2
   5'-Phosphoribosylglycinamide + 10-Formyltetrahydrofolate ⇌ N2-Formyl-N1-(5-phospho-Dribosyl) glycinamide + H+ + 5,6,7,8-Tetrahydrofolate  (cytosol)
   Genes: H16_A3042

24. phosphoribosylformy lglycinamidine synthase, EC 6.3.5.3
   H2O + ATP + L-Glutamine + N2-Formyl-N1-(5-phospho-Dribosyl) glycinamide → H+ + ADP + 2-(Formamido)-N1-(5-phospho-Dribosyl) acetamidine + L-Glutamate + Phosphate  (cytosol)
   Genes: H16_A1511

25. phosphoribosylamino imidazole synthase, EC 6.3.3.1
   2-(Formamido)-N1-(5-phospho-Dribosyl) acetamidine + ATP → Phosphate + Aminoimidazole ribotide + ADP + H+  (cytosol)
   Genes: H16_A3077

26. phosphoribosylamino imidazole carboxylase, EC 4.1.1.21
   CO2 + Aminoimidazole ribotide ⇌ H+ + 5-carboxyamino-1-(5-phospho-Dribosyl)imidazole  (cytosol)
   Genes: (H16_A0570) or (H16_A0571)

27. IMP dehydrogenase, EC 1.1.1.205
   H2O + IMP + Nicotinamide adenine dinucleotide → Nicotinamide adenine dinucleotide -reduced + Xanthosine 5'-phosphate + H+  (cytosol)
   Genes: H16_A2030

28. 5'-nucleotidase (XMP), EC 3.1.3.5
   Xanthosine 5'-phosphate + H2O → Phosphate + Xanthosine  (cytosol)
   Genes: H16_A2376

29. 5'-nucleotidase (IMP), EC 3.1.3.5
   IMP + H2O → Phosphate + Inosine  (cytosol)
   Genes: H16_A2376

30. adenylosuccinate synthase, EC 6.3.4.4
   IMP + L-Aspartate + GTP → N6-(1,2-Dicarboxyethyl)-AMP + 2 H+ + GDP + Phosphate  (cytosol)
   Genes: (H16_A2354) or (H16_B1994)

31. adenylsuccinate lyase, EC 4.3.2.2
   N6-(1,2-Dicarboxyethyl)-AMP ⇌ Fumarate + AMP  (cytosol)
   Genes: H16_A3124

32. adenylsuccinate lyase, EC 4.3.2.2
   1-(5'-Phosphoribosyl)-5-amino-4-(Nsuccinocarboxamide)-imidazole ⇌ 1-(5'-Phosphoribosyl)-5-amino-4-imidazolecarboxamide + H+ + Fumarate  (cytosol)
   Genes: H16_A3124

33. adenine phosphoribosyltransferase, EC 2.4.2.7
   1-(5'-Phosphoribosyl)-5-amino-4-imidazolecarboxamide + Diphosphate + H+ ⇌ 5-Amino-4-imidazolecarboxyamide + 5-Phospho-alpha-D-ribose  (cytosol)
   Genes: H16_A0395

34. adenine phosphoribosyltransferase, EC 2.4.2.7
   Diphosphate + GMP + H+ ⇌ Guanine + 5-Phospho-alpha-D-ribose  (cytosol)
   Genes: H16_A0395

35. guanine phosphoribosyltransferase, EC 2.4.2.8
   Guanine + 5-Phospho-alpha-D-ribose → H+ + GMP + Diphosphate  (cytosol)
   Genes: H16_A3242

36. guanylate kinase (GMP:ATP), EC 2.7.4.8
   GMP + ATP + H+ ⇌ ADP + GDP  (cytosol)
   Genes: H16_A0953

37. glutamine phosphoribosyldiphosphate amidotransferase, EC 2.4.2.14
   5-Phospho-alpha-D-ribose + L-Glutamine + H2O → L-Glutamate + Diphosphate + 5-Phosphoribosylamine + H+  (cytosol)
   Genes: H16_A2607

38. phosphoribosylglycin amide synthase, EC 6.3.4.13
   Glycine + ATP + 5-Phosphoribosylamine ⇌ 5'-Phosphoribosylglycinamide + Phosphate + H+ + ADP  (cytosol)
   Genes: H16_A0915

39. deoxyguanylate kinase (dGMP:ATP), EC 2.7.4.8
   dGMP + ATP + H+ ⇌ dGDP + ADP  (cytosol)
   Genes: H16_A0953

40. pyruvate kinase, EC 2.7.1.40
   dATP + Pyruvate ⇌ Phosphoenolpyruvate + dADP  (cytosol)
   Genes: (H16_B0961) or (H16_A0567) or (H16_A3602)

41. adenylate kinase, EC 2.7.4.3
   dAMP + ATP + H+ ⇌ dADP + ADP  (cytosol)
   Genes: H16_A0603

42. nucleoside-diphosphate kinase (ATP:dADP), EC 2.7.4.6
   ATP + dADP ⇌ ADP + dATP  (cytosol)
   Genes: H16_A2368

43. deoxyadenylate kinase, EC 2.7.4.3
   dAMP + ATP + H+ ⇌ ADP + dADP  (cytosol)
   Genes: H16_A0603

44. adenylate kinase, EC 2.7.4.3
   H+ + AMP + ATP ⇌ 2 ADP  (cytosol)
   Genes: H16_A0603

45. bis(5'-nucleosidyl)-tetraphosphatase, EC 3.6.1.17
   H2O + H+ + P1,P4-Bis(5'-xanthosyl) tetraphosphate → XTP + Xanthosine 5'-phosphate  (cytosol)
   Genes: H16_A3406

46. Nucleoside triphosphate tripolyhydrolase, EC 3.1.5.1
   H2O + GTP → Inorganic triphosphate + Guanosine  (cytosol)
   Genes: H16_A3433

47. ADPribose diphosphatase, EC 3.6.1.13
   ADP-D-ribose + H2O → AMP + 2 H+ + alpha-D-Ribose 5-phosphate  (cytosol)
   Genes: H16_A1404

48. nucleoside-diphosphate kinase (ATP:GDP), EC 2.7.4.6
   GDP + ATP ⇌ GTP + ADP  (cytosol)
   Genes: H16_A2368

49. nucleoside-diphosphate kinase (ATP:GDP), EC 2.7.4.6
   dIDP + ATP ⇌ ADP + dITP  (cytosol)
   Genes: H16_A2368

50. ribonucleoside-diphosphate reductase (ADP), EC 1.17.4.1
   ADP + Reduced thioredoxin → dADP + Oxidized thioredoxin + H2O  (cytosol)
   Genes: (H16_A3234 and H16_A3235) or (H16_A2390)

51. ribonucleoside-diphosphate reductase (GDP), EC 1.17.4.1
   GDP + Reduced thioredoxin → Oxidized thioredoxin + H2O + dGDP  (cytosol)
   Genes: (H16_A3234 and H16_A3235) or (H16_A2390)

52. ribonucleoside-diphosphate reductase (CDP), EC 1.17.4.1
   Reduced thioredoxin + CDP → Oxidized thioredoxin + H2O + dCDP  (cytosol)
   Genes: (H16_A3234 and H16_A3235) or (H16_A2390)

53. ribonucleoside-diphosphate reductase (UDP), EC 1.17.4.1
   Reduced thioredoxin + UDP → Oxidized thioredoxin + H2O + dUDP  (cytosol)
   Genes: (H16_A3234 and H16_A3235) or (H16_A2390)

54. ATP adenylyltransferase, EC 2.7.7.53
   ADP + ATP → Phosphate + P1,P4-Bis(5'-adenosyl) tetraphosphate + H+  (cytosol)
   Genes: H16_A1656

55. bis(5'-nucleosidyl)-tetraphosphatase, EC 3.6.1.17
   P1,P4-Bis(5'-adenosyl) tetraphosphate + H2O → ATP + H+ + AMP  (cytosol)
   Genes: H16_A3406

56. allantoicase, EC 3.5.3.4
   H2O + Allantoate ⇌ Urea + (-)-Ureidoglycolate  (cytosol)
   Genes: H16_B2460

57. Ureidoglycolate hydrolase, EC 3.5.3.19
   (-)-Ureidoglycolate + H2O + 2 H+ → Glyoxylate + 2 Ammonium + CO2  (cytosol)
   Genes: H16_B2455

58. urease, EC 3.5.1.5
   2 H+ + H2O + Urea → 2 Ammonium + CO2  (cytosol)
   Genes: (H16_A1081) or (H16_A1083) or (H16_A1084)

59. 5'-nucleotidase (dGMP), EC 3.1.3.5
   dGMP + H2O → Phosphate + Deoxyguanosine  (cytosol)
   Genes: H16_A2376

60. 5'-nucleotidase (AMP), EC 3.1.3.5
   H2O + AMP → Phosphate + Adenosine  (cytosol)
   Genes: H16_A2376

61. adenosine kinase, EC 2.7.1.20
   ATP + Adenosine → ADP + H+ + AMP  (cytosol)

62. Adenosine deaminase, EC 3.5.4.4
   Adenosine + H+ + H2O → Ammonium + Inosine  (cytosol)
   Genes: (H16_A1014) or (H16_B2033)

63. 5'-nucleotidase (dAMP), EC 3.1.3.5
   dAMP + H2O → Deoxyadenosine + Phosphate  (cytosol)
   Genes: H16_A2376

64. Deoxyadenosine deaminase, EC 3.5.4.4
   H2O + H+ + Deoxyadenosine → Deoxyinosine + Ammonium  (cytosol)
   Genes: (H16_A1014) or (H16_B2033)

65. adenylate cyclase, EC 4.6.1.1
   ATP → H+ + cAMP + Diphosphate  (cytosol)
   Genes: (H16_A0674) or (H16_A1809) or (H16_A0827) or (H16_B0376) or (H16_A1791)

66. adenylate cyclase, EC 4.6.1.1
   GTP → 3',5'-Cyclic GMP + Diphosphate + H+  (cytosol)
   Genes: (H16_A0674) or (H16_A1809) or (H16_A0827) or (H16_B0376) or (H16_A1791)

67. phenylacrylic acid decarboxylase, EC 4.1.1.-
   H+ + 5-Amino-4-imidazole carboxylate → CO2 + 5-Aminoimidazole  (cytosol)
   Genes: H16_B2447

68. nucleoside-triphosphatase (GTP), EC 3.6.1.15
   GTP + H2O → GDP + H+ + Phosphate  (cytosol)
   Genes: H16_A0948

69. nucleoside-triphosphatase (ATP), EC 3.6.1.15
   H2O + ATP → H+ + Phosphate + ADP  (cytosol)
   Genes: H16_A0948

70. nucleoside-diphosphate kinase (ATP:GDP), EC 2.7.4.6
   IDP + ATP ⇌ ITP + ADP  (cytosol)
   Genes: H16_A2368

71. GTP diphosphokinase, EC 2.7.6.5
   ATP + GTP → 2 H+ + Guanosine 3'-diphosphate 5'-triphosphate + AMP  (cytosol)
   Genes: (H16_A1337) or (H16_A0955)

72. triphosphate,3'-diphosphate diphosphatase, EC 3.6.1.11
   H2O + Guanosine 3'-diphosphate 5'-triphosphate → Guanosine 3',5'-bis(diphosphate) + Phosphate + H+  (cytosol)
   Genes: H16_A2436

73. phosphoribosylamino imidazolesuccinocarboxamide synthase, EC 6.3.2.6
   ATP + L-Aspartate + 1-(5-Phospho-D-ribosyl)-5-amino-4-imidazolecarboxylate → Phosphate + H+ + ADP + 1-(5'-Phosphoribosyl)-5-amino-4-(Nsuccinocarboxamide)-imidazole  (cytosol)
   Genes: H16_A0569

74. AMP nucleosidase, EC 3.2.2.4
   H2O + AMP → Adenine + alpha-D-Ribose 5-phosphate  (cytosol)
   Genes: H16_B0070

75. bis(5'-nucleosidyl)-tetraphosphatase, EC 3.6.1.17
   P1,P4-Bis(5'-guanosyl) tetraphosphate + H2O → H+ + GMP + GTP  (cytosol)
   Genes: H16_A3406

76. ATP adenylyltransferase, EC 2.7.7.53
   ATP + Adenylyl sulfate → Sulfate + H+ + P1,P4-Bis(5'-adenosyl) tetraphosphate  (cytosol)
   Genes: H16_A1656

77. sulfate adenylyltransferase, EC 2.7.7.4
   ATP + Sulfate → Diphosphate + Adenylyl sulfate  (cytosol)
   Genes: H16_A2995 and H16_A2996 and H16_B0627 and H16_B0626